A KEGG organism pathway
Organism: Bacillus thuringiensis HD-771 (Prokaryotes > Bacteria > Bacilli > Bacillus)
The steps and any description are KEGG's general ones. This genome's genes are matched to them by orthology.

## Reaction sequence 1
1) Tetrahydrofolate <=> 5,10-Methylenetetrahydrofolate. 5,10-Methylenetetrahydrofolate + Glycine + H2O <=> Tetrahydrofolate + L-Serine (R00945, EC 2.1.2.1). Catalysed by glycine hydroxymethyltransferase: glyA (BTG_21815).
2) 5,10-Methylenetetrahydrofolate <=> 5,10-Methenyltetrahydrofolate. 5,10-Methylenetetrahydrofolate + NADP+ <=> 5,10-Methenyltetrahydrofolate + NADPH (R01220, EC 1.5.1.5). Catalysed by methylenetetrahydrofolate dehydrogenase (NADP+) / methenyltetrahydrofolate cyclohydrolase: BTG_28490.
3) 5,10-Methenyltetrahydrofolate <=> 10-Formyltetrahydrofolate. 5,10-Methenyltetrahydrofolate + H2O <=> 10-Formyltetrahydrofolate + H+ (R01655, EC 3.5.4.9). Catalysed by methylenetetrahydrofolate dehydrogenase (NADP+) / methenyltetrahydrofolate cyclohydrolase: BTG_28490.
4) 10-Formyltetrahydrofolate <=> Tetrahydrofolate. Tetrahydrofolate + Formate + ATP <=> ADP + Orthophosphate + 10-Formyltetrahydrofolate (R00943, EC 6.3.4.3). Catalysed by formate--tetrahydrofolate ligase: BTG_09380.

## Further reactions
L-Cystathionine => L-Cysteine. L-Cystathionine + H2O <=> L-Cysteine + Ammonia + 2-Oxobutanoate (R01001, EC 4.4.1.1). Catalysed by cystathionine gamma-lyase / homocysteine desulfhydrase: BTG_27215.
L-Methionine => S-Adenosyl-L-methionine. Orthophosphate + Diphosphate + S-Adenosyl-L-methionine <=> ATP + L-Methionine + H2O (R00177, EC 2.5.1.6). Catalysed by S-adenosylmethionine synthetase: BTG_25045.
5-Methyltetrahydrofolate <=> Tetrahydrofolate. 5-Methyltetrahydrofolate + L-Homocysteine <=> Tetrahydrofolate + L-Methionine (R00946, EC 2.1.1.13). Catalysed by 5-methyltetrahydrofolate--homocysteine methyltransferase: BTG_27865; methionine synthase / methylenetetrahydrofolate reductase (NADH): BTG_27860.
Tetrahydrofolate <=> 5,10-Methylenetetrahydrofolate. [Protein]-S8-aminomethyldihydrolipoyllysine + Tetrahydrofolate <=> Dihydrolipoylprotein + 5,10-Methylenetetrahydrofolate + Ammonia (R04125, EC 2.1.2.10). Catalysed by glycine cleavage system T protein (aminomethyltransferase): gcvT (BTG_28260).
5,10-Methylenetetrahydrofolate <=> Dihydrofolate. dUMP + 5,10-Methylenetetrahydrofolate <=> Dihydrofolate + dTMP (R02101, EC 2.1.1.45). Catalysed by thymidylate synthase: thyA (BTG_08930).
Dihydrofolate <=> Tetrahydrofolate. Tetrahydrofolate + NAD+ <=> Dihydrofolate + NADH + H+ (R00936, EC 1.5.1.3). Catalysed by dihydrofolate reductase: BTG_08925.
Dihydrofolate <=> Tetrahydrofolate. Tetrahydrofolate + NADP+ <=> Dihydrofolate + NADPH + H+ (R00939, EC 1.5.1.3). Catalysed by dihydrofolate reductase: BTG_08925.
5,10-Methylenetetrahydrofolate => 5-Methyltetrahydrofolate. 5-Methyltetrahydrofolate + NAD+ <=> 5,10-Methylenetetrahydrofolate + NADH + H+ (R07168, EC 1.5.1.54). Catalysed by methionine synthase / methylenetetrahydrofolate reductase (NADH): BTG_27860.
5,10-Methenyltetrahydrofolate => Folinic acid. Folinic acid <=> 5,10-Methenyltetrahydrofolate + H2O (R02300, EC 2.1.2.10). Catalysed by glycine cleavage system T protein (aminomethyltransferase): gcvT.
Folinic acid => 5,10-Methenyltetrahydrofolate. ATP + Folinic acid + H+ <=> ADP + Orthophosphate + 5,10-Methenyltetrahydrofolate (R02301, EC 6.3.3.2). Catalysed by 5-formyltetrahydrofolate cyclo-ligase: BTG_27805.
5,10-Methenyltetrahydrofolate => Tetrahydrofolate. 5'-Phosphoribosylglycinamide + 5,10-Methenyltetrahydrofolate + H2O <=> 5'-Phosphoribosyl-N-formylglycinamide + Tetrahydrofolate (R04326, EC 2.1.2.2). Catalysed by phosphoribosylglycinamide formyltransferase 1: purN (BTG_19450).
10-Formyltetrahydrofolate <=> Tetrahydrofolate. 10-Formyltetrahydrofolate + 5'-Phosphoribosylglycinamide <=> Tetrahydrofolate + 5'-Phosphoribosyl-N-formylglycinamide (R04325, EC 2.1.2.2). Catalysed by phosphoribosylglycinamide formyltransferase 1: purN.
10-Formyltetrahydrofolate <=> Tetrahydrofolate. 10-Formyltetrahydrofolate + 1-(5'-Phosphoribosyl)-5-amino-4-imidazolecarboxamide <=> Tetrahydrofolate + 1-(5'-Phosphoribosyl)-5-formamido-4-imidazolecarboxamide (R04560, EC 2.1.2.3). Catalysed by phosphoribosylaminoimidazolecarboxamide formyltransferase / IMP cyclohydrolase: purH (BTG_19445).
Folate => Tetrahydrofolate. Tetrahydrofolate + 2 NAD+ <=> Folate + 2 NADH + 2 H+ (R00937, EC 1.5.1.3). Catalysed by dihydrofolate reductase: BTG_08925.
Folate => Tetrahydrofolate. Tetrahydrofolate + 2 NADP+ <=> Folate + 2 NADPH + 2 H+ (R00940, EC 1.5.1.3). Catalysed by dihydrofolate reductase: BTG_08925.
Folate <=> Dihydrofolate. Dihydrofolate + NAD+ <=> Folate + NADH + H+ (R02235, EC 1.5.1.3). Catalysed by dihydrofolate reductase: BTG_08925.
Folate <=> Dihydrofolate. Dihydrofolate + NADP+ <=> Folate + NADPH + H+ (R02236, EC 1.5.1.3). Catalysed by dihydrofolate reductase: BTG_08925.

## Other genes on the map
BTG_28265: glycine dehydrogenase subunit 1 [K00282; EC 1.4.4.2]
BTG_28270: glycine dehydrogenase subunit 2 [K00283; EC 1.4.4.2]
acoL (BTG_05825): dihydrolipoamide dehydrogenase [K00382; EC 1.8.1.4]
BTG_28585: dihydrolipoamide dehydrogenase [K00382; EC 1.8.1.4]
BTG_29580: dihydrolipoamide dehydrogenase [K00382; EC 1.8.1.4]
BTG_23625: glycine cleavage system H protein [K02437]

Name of this pathway: One carbon pool by folate - Bacillus thuringiensis HD-771
KEGG pathway bti00670
Class: Metabolism > Metabolism of cofactors and vitamins

## Modules complete in this genome
Tetrahydrofolate biosynthesis, GTP => THF (M00126)
C1-unit interconversion, prokaryotes (M00140)
Glycine cleavage system (M00621)
